AGORA2 Clostridioides difficile M68: N-glycan degradation
Organism: Clostridioides difficile M68
4 reactions and 7 genes.

1. CMP-N-acetylneuraminate:alpha-N-acetylneuraminyl-2,3-beta-D-galactoside alpha-2,8-N-acetylneuraminyltransferase
   CMP-N-acetyl-beta-neuraminate(2-) + alpha-N-acetylneuraminosyl-(2->3)-beta-D-galactosyl-(1->4)-beta-D-glucosylceramide(1-) <=> CMP + GD3 + proton  (cytosol)
   Genes: CDM68_RS05950

2. CMP-N-acetylneuraminate:alpha-N-acetylneuraminyl-2,3-beta-D-galactoside alpha-2,8-N-acetylneuraminyltransferase
   alpha-N-Acetylneuraminyl-2,3-beta-D-galactosyl-R + CMP-N-acetyl-beta-neuraminate(2-) <=> alpha-N-Acetylneuraminyl-2,8-alpha-N-acetylneuraminyl-2,3-beta-D- galactosyl-R + CMP + proton  (cytosol)
   Genes: CDM68_RS05950

3. Acylneuraminyl hydrolase
   N-acetylneuraminate + GT1b <=> GQ1 + Water  (cytosol)
   Genes: CDM68_RS15795 or WP_032511766.1 or CDM68_RS15640 or CDM68_RS02095 or CDM68_RS04440 or WP_003425554.1

4. Acylneuraminyl hydrolase
   N-acetylneuraminate + D-galactosyl-N-acylsphingosine + proton <=> N-Acetylneuraminyl-Galactosylceramide + Water  (cytosol)
   Genes: CDM68_RS15795 or WP_032511766.1 or CDM68_RS15640 or CDM68_RS02095 or CDM68_RS04440 or WP_003425554.1